Vitamin B6 metabolism in an organism or community that the file does not name
Subsystem of Model Exported from COBRA Toolbox (emilpaulitz/PCM), a genome-scale metabolic model of an organism or community that the file does not name. It holds 3 reactions and 8 genes.

reaction | equation | compartment | EC | gene rule | PMID
R05085: O-Phospho-4-hydroxy-L-threonine:2-oxoglutarate aminotransferase | alpha-Ketoglutarate, 2-Oxoglutarate + H+, proton + O-Phospho-4-hydroxy-L-threonine <=> Glutamate + 2-Oxo-3-hydroxy-4-phosphobutanoate | chloroplast | 2.6.1.52 | HHK36_008791 or HHK36_010439 | -
R05086: O-Phospho-4-hydroxy-L-threonine phospho-lyase (adding water) | H2O, water + O-Phospho-4-hydroxy-L-threonine <=> Orthophosphate + 2 H+, proton + 4-Hydroxy-L-threonine | chloroplast | 4.2.3.1 | HHK36_021826 or lcl_JABCRI010000004.1_prot_KAF8406855.1_68 or lcl_JABCRI010000015.1_prot_KAF8393582.1_825 | -
R10089: D-ribose 5-phosphate,D-glyceraldehyde 3-phosphate pyridoxal 5'-phosphate-lyase (glutamine-hydrolyzing) | Glutamine + H+, proton + D-Ribose 5-phosphate + Glyceraldehyde 3-phosphate => 3 H2O, water + Orthophosphate + Glutamate + Pyridoxal phosphate | chloroplast | 4.3.3.6 | lcl_JABCRI010000007.1_prot_KAF8402651.1_203 or lcl_JABCRI010000011.1_prot_KAF8397290.1_213 or lcl_JABCRI010000013.1_prot_KAF8394920.1_141 | -

Genes: HHK36_008791, HHK36_010439, HHK36_021826, lcl_JABCRI010000004.1_prot_KAF8406855.1_68, lcl_JABCRI010000015.1_prot_KAF8393582.1_825, lcl_JABCRI010000007.1_prot_KAF8402651.1_203, lcl_JABCRI010000011.1_prot_KAF8397290.1_213, lcl_JABCRI010000013.1_prot_KAF8394920.1_141